Transport, extracellular in Bacillus subtilis subsp natto BEST195 (part 2 of 2)
Subsystem of AGORA2 Bacillus subtilis subsp natto BEST195, a genome-scale metabolic model of Bacillus subtilis subsp natto BEST195, version 2.01. It holds 215 reactions and 196 genes.

reaction | equation | compartment | EC | gene rule | PMID
GLYPHEabc: Glycyl-L-phenylalanine transport via ABC system | ATP [cytosol] + Glycylphenylalanine [extracellular space] + H2O [cytosol] => ADP [cytosol] + Glycylphenylalanine [cytosol] + H+ [cytosol] + phosphate [cytosol] | several | - | (BSNT_RS06340 or BSNT_RS06290 or BSNT_RS07330) or (BSNT_RS06305 or BSNT_RS06330) or (BSNT_RS06285 or BSNT_RS06335) or BSNT_RS07310 or (BSNT_RS06295 or BSNT_RS06320 or BSNT_RS05940) | -
GLYPROabc: Glycyl-L-proline transport via ABC system | ATP [cytosol] + Glycylproline [extracellular space] + H2O [cytosol] => ADP [cytosol] + Glycylproline [cytosol] + H+ [cytosol] + phosphate [cytosol] | several | - | (BSNT_RS06340 or BSNT_RS06290 or BSNT_RS07330) or (BSNT_RS06305 or BSNT_RS06330) or (BSNT_RS06335 or BSNT_RS06285) or BSNT_RS07310 or (BSNT_RS06295 or BSNT_RS06320 or BSNT_RS05940) | -
GLYTYRabc: Glycyl-L-tyrosine transport via ABC system | ATP [cytosol] + Glycyl-L-tyrosine [extracellular space] + H2O [cytosol] => ADP [cytosol] + Glycyl-L-tyrosine [cytosol] + H+ [cytosol] + phosphate [cytosol] | several | - | (BSNT_RS06290 or BSNT_RS07330 or BSNT_RS06340) or (BSNT_RS06305 or BSNT_RS06330) or (BSNT_RS06335 or BSNT_RS06285) or BSNT_RS07310 or (BSNT_RS05940 or BSNT_RS06320 or BSNT_RS06295) | -
GLYt2r: Glycine Reversible Transport via Proton Symport | Glycine [extracellular space] + H+ [extracellular space] <=> Glycine [cytosol] + H+ [cytosol] | several | - | 645657.3.1492_7.peg or 645657.3.3598_7.peg | -
GLYt4r: glycine reversible transport via sodium symport | Glycine [extracellular space] + Sodium [extracellular space] <=> Glycine [cytosol] + Sodium [cytosol] | several | - | BSNT_RS04265 | -
H2Ot: H2O Transport via Diffusion | H2O [extracellular space] <=> H2O [cytosol] | several | - | - | -
HEMEti: Heme transport via ABC system | ATP [cytosol] + H2O [cytosol] + Protoheme [extracellular space] => ADP [cytosol] + H+ [cytosol] + Protoheme [cytosol] + phosphate [cytosol] | several | 3.6.3.41 | unknown genes and BSNT_RS05795 | -
HEXSabc: hexanesulfonate transport via ABC system | ATP [cytosol] + H2O [cytosol] + hexanesulfonate [extracellular space] => ADP [cytosol] + H+ [cytosol] + hexanesulfonate [cytosol] + phosphate [cytosol] | several | - | BSNT_RS04930 and BSNT_RS04935 and BSNT_RS04925 | -
HG2abc: Mercury (Hg+2) ABC transporter | ATP [cytosol] + H2O [cytosol] + Hg2+ [cytosol] => ADP [cytosol] + H+ [cytosol] + Hg2+ [extracellular space] + phosphate [cytosol] | several | - | BSNT_RS17335 or BSNT_RS17340 or BSNT_RS07780 | -
HISCAT1: Transport of L-Histidine by Y+ Transporter | L-histidine [cytosol] <=> L-histidine [extracellular space] | several | - | 645657.3.3972_16.peg or 645657.3.849_16.peg | -
HMPyrABC: Hydroxymethylpyrimidine transport via ABC | 4-Amino-5-hydroxymethyl-2-methylpyrimidine [extracellular space] + ATP [cytosol] + H2O [cytosol] => 4-Amino-5-hydroxymethyl-2-methylpyrimidine [cytosol] + ADP [cytosol] + H+ [cytosol] + phosphate [cytosol] | several | - | 645657.3.2338_28.peg or 645657.3.2339_29.peg or 645657.3.2340_26.peg | -
HYXNt: Hypoxanthine Transport | Hypoxanthine [extracellular space] <=> Hypoxanthine [cytosol] | several | - | BSNT_RS15225 | -
ILEt2r: L-isoleucine reversible transport via proton symport | H+ [extracellular space] + L-isoleucine [extracellular space] <=> H+ [cytosol] + L-isoleucine [cytosol] | several | - | (BSNT_RS13510 or BSNT_RS15030) or BSNT_RS13515 | -
ILEt4: Transport of L-Isoleucine  via Sodium Symport | L-isoleucine [extracellular space] + Sodium [extracellular space] => L-isoleucine [cytosol] + Sodium [cytosol] | several | - | 645657.3.3558_27.peg | -
INSTt2r: Transport of Inositol via Proton Symport | H+ [extracellular space] + myo-inositol [extracellular space] <=> H+ [cytosol] + myo-inositol [cytosol] | several | 2.6.1.42 | (BSNT_RS04535 or BSNT_RS03530) or BSNT_RS21140 | -
ISETACabc: isethionate transport via ABC system | ATP [cytosol] + H2O [cytosol] + Isethionic acid [extracellular space] => ADP [cytosol] + H+ [cytosol] + Isethionic acid [cytosol] + phosphate [cytosol] | several | - | BSNT_RS04930 and BSNT_RS04935 and BSNT_RS04925 | -
ISNZDp: Isoniazid permease | Isoniazid [extracellular space] <=> Isoniazid [cytosol] | several | - | - | -
LACTLt: Lactulose transport via proton symport | H+ [extracellular space] + Lactulose [extracellular space] <=> H+ [cytosol] + Lactulose [cytosol] | several | - | - | -
LCTSabc: lactose transport via ABC system (import) | ATP [cytosol] + H2O [cytosol] + Lactose [extracellular space] => ADP [cytosol] + H+ [cytosol] + Lactose [cytosol] + phosphate [cytosol] | several | - | BSNT_RS03925 and BSNT_RS03930 and BSNT_RS03935 | -
LCYSTabc: L-cysteate transport via ABC system | L-cysteate(1-) [extracellular space] + ATP [cytosol] + H2O [cytosol] => L-cysteate(1-) [cytosol] + ADP [cytosol] + H+ [cytosol] + phosphate [cytosol] | several | - | BSNT_RS04930 and BSNT_RS04925 and BSNT_RS04935 | -
LEUt2r: L-leucine reversible transport via proton symport | H+ [extracellular space] + L-leucine [extracellular space] <=> H+ [cytosol] + L-leucine [cytosol] | several | - | (BSNT_RS13510 or BSNT_RS15030) or BSNT_RS13515 | -
LEUt4: Transport of L-Leucine via Sodium Symport | L-leucine [extracellular space] + Sodium [extracellular space] => L-leucine [cytosol] + Sodium [cytosol] | several | - | 645657.3.3558_27.peg | -
LYSt3r: L-lysine transport out via proton antiport reversible | H+ [extracellular space] + L-lysine [cytosol] <=> H+ [cytosol] + L-lysine [extracellular space] | several | - | BSNT_RS06085 | -
L_LACt2r: L-Lactate Reversible Transport via Proton Symport | H+ [extracellular space] + L-lactate [extracellular space] <=> H+ [cytosol] + L-lactate [cytosol] | several | - | BSNT_RS17940 | -
MALNAt: na1[c]/malate symporter | L-malate [extracellular space] + Sodium [extracellular space] <=> L-malate [cytosol] + Sodium [cytosol] | several | - | BSNT_RS04180 | -
MALt2r: L-malate reversible transport via proton symport | H+ [extracellular space] + L-malate [extracellular space] <=> H+ [cytosol] + L-malate [cytosol] | several | - | BSNT_RS04180 | -
MALTHXabc: maltohexaose transport via ABC system | ATP [cytosol] + H2O [cytosol] + Maltohexaose [extracellular space] => ADP [cytosol] + H+ [cytosol] + Maltohexaose [cytosol] + phosphate [cytosol] | several | - | (BSNT_RS17920 or BSNT_RS18385) or (BSNT_RS18380 or BSNT_RS17915) or BSNT_RS01680 or (BSNT_RS17925 or BSNT_RS18390) | -
MALTTRabc: Maltotriose transport via ABC system | ATP [cytosol] + H2O [cytosol] + maltotriose [extracellular space] => ADP [cytosol] + H+ [cytosol] + maltotriose [cytosol] + phosphate [cytosol] | several | 3.6.3 | (BSNT_RS17920 or BSNT_RS18385) and (BSNT_RS17915 or BSNT_RS18380) and BSNT_RS01680 and (BSNT_RS18390 or BSNT_RS17925) | -
MALTabc: maltose transport via ABC system | ATP [cytosol] + H2O [cytosol] + Maltose [extracellular space] => ADP [cytosol] + H+ [cytosol] + Maltose [cytosol] + phosphate [cytosol] | several | 3.6.3.19 | BSNT_RS01680 or (BSNT_RS15365 and BSNT_RS15355 and BSNT_RS15360) or (BSNT_RS20630 or BSNT_RS16765) or (BSNT_RS03925 and BSNT_RS03930 and BSNT_RS03935) or ((BSNT_RS18380 or BSNT_RS17915) and (BSNT_RS17920 or BSNT_RS18385) and (BSNT_RS18390 or BSNT_RS17925)) | -
MALTpts: maltose transport via PEP:Pyr PTS | Maltose [extracellular space] + Phosphoenolpyruvate [cytosol] => Maltose 6-phosphate [cytosol] + Pyruvate [cytosol] | several | - | BSNT_RS04500 and BSNT_RS03015 and BSNT_RS07820 and BSNT_RS04500 | -
MALt2_2: Malate transport via proton symport (2 H) | 2 H+ [extracellular space] + L-malate [extracellular space] => 2 H+ [cytosol] + L-malate [cytosol] | several | - | BSNT_RS02540 | -
MANTRabc: mannotriose transport via ABC transporter | ATP [cytosol] + H2O [cytosol] + mannotriose (beta-1,4) [extracellular space] => ADP [cytosol] + H+ [cytosol] + mannotriose (beta-1,4) [cytosol] + phosphate [cytosol] | several | - | - | -
MELIBt2r: Melibiose transport in via symport, reversible | H+ [extracellular space] + Melibiose [extracellular space] <=> H+ [cytosol] + Melibiose [cytosol] | several | - | BSNT_RS06930 | -
MEOHt2: Methanol Diffusion | methanol [extracellular space] <=> methanol [cytosol] | several | - | - | -
METALAabc: L-methionyl-L-alanine transport via ABC system | ATP [cytosol] + H2O [cytosol] + L-methionyl-L-alanine [extracellular space] => ADP [cytosol] + H+ [cytosol] + L-methionyl-L-alanine [cytosol] + phosphate [cytosol] | several | - | (BSNT_RS06340 or BSNT_RS06290 or BSNT_RS07330) or (BSNT_RS06305 or BSNT_RS06330) or (BSNT_RS06285 or BSNT_RS06335) or BSNT_RS07310 or (BSNT_RS06320 or BSNT_RS05940 or BSNT_RS06295) | -
METDabc: D-methionine transport via ABC system | ATP [cytosol] + H2O [cytosol] + D-Methionine [extracellular space] => ADP [cytosol] + H+ [cytosol] + D-Methionine [cytosol] + phosphate [cytosol] | several | - | unknown gene and BSNT_RS16870 and (BSNT_RS16865 or BSNT_RS05075) | -
METSOX1abc: L-methionine S-oxide transport via ABC system | ATP [cytosol] + H2O [cytosol] + L-Methionine Sulfoxide [extracellular space] => ADP [cytosol] + H+ [cytosol] + L-Methionine Sulfoxide [cytosol] + phosphate [cytosol] | several | - | (BSNT_RS05075 or BSNT_RS16865) and BSNT_RS16870 and unknown gene | -
METSOX2abc: L-methionine R-oxide transport via ABC system | ATP [cytosol] + H2O [cytosol] + L-methionine-R-sulfoxide [extracellular space] => ADP [cytosol] + H+ [cytosol] + L-methionine-R-sulfoxide [cytosol] + phosphate [cytosol] | several | - | BSNT_RS16870 and (BSNT_RS16865 or BSNT_RS05075) and unknown gene | -
METabc: L-methionine transport via ABC system | ATP [cytosol] + H2O [cytosol] + L-methionine [extracellular space] => ADP [cytosol] + H+ [cytosol] + L-methionine [cytosol] + phosphate [cytosol] | several | - | 645657.3.1856_25.peg or 645657.3.3960_23.peg or 645657.3.4228_23.peg | -
MK8t: Menaquinone Secretion/ Uptake (Menaquinone 8) | Menaquinone 8 [cytosol] <=> Menaquinone 8 [extracellular space] | several | - | - | -
MNLpts: mannitol transport via PEP:Pyr PTS | D-Mannitol [extracellular space] + Phosphoenolpyruvate [cytosol] => D-Mannitol 1-phosphate [cytosol] + Pyruvate [cytosol] | several | - | (BSNT_RS02295 or BSNT_RS02300) and (BSNT_RS02295 or BSNT_RS02300) and BSNT_RS07820 and (BSNT_RS02300 or BSNT_RS02295) and BSNT_RS03015 | -
MNabc: manganese transport via ABC system | ATP [cytosol] + H2O [cytosol] + Mn2+ [extracellular space] => ADP [cytosol] + H+ [cytosol] + Mn2+ [cytosol] + phosphate [cytosol] | several | 3.6.3.35 | BSNT_RS15605 and BSNT_RS15600 and BSNT_RS15610 and BSNT_RS15595 | -
MNt2: manganese transport in via proton symport | H+ [extracellular space] + Mn2+ [extracellular space] => H+ [cytosol] + Mn2+ [cytosol] | several | - | BSNT_RS02485 | -
MOBDabc: molybdate transport via ABC system | ATP [cytosol] + H2O [cytosol] + Molybdate [extracellular space] => ADP [cytosol] + H+ [cytosol] + Molybdate [cytosol] + phosphate [cytosol] | several | 3.6.3.29 | BSNT_RS17270 | -
MOPSabc: MOPS transport via ABC system | ATP [cytosol] + H2O [cytosol] + 3-(n-Morpholino)Propanesulfonic Acid [extracellular space] => ADP [cytosol] + H+ [cytosol] + 3-(n-Morpholino)Propanesulfonic Acid [cytosol] + phosphate [cytosol] | several | - | BSNT_RS04930 and BSNT_RS04935 and BSNT_RS04925 | -
MQN7te: Menaquinone 7 secretion | Menaquinone 7 [cytosol] => Menaquinone 7 [extracellular space] | several | - | - | -
MSO3abc: methanesulfonate transport via ABC system (periplasm) | ATP [cytosol] + H2O [cytosol] + methanesulfonate [extracellular space] => ADP [cytosol] + H+ [cytosol] + methanesulfonate [cytosol] + phosphate [cytosol] | several | - | BSNT_RS04930 and BSNT_RS04925 and BSNT_RS04935 | -
NACUP: Uptake of Nicotinic Acid | Nicotinate [extracellular space] => Nicotinate [cytosol] | several | - | 645657.3.1006.peg or 645657.3.1181.peg | -
NAt3: sodium transport out via proton antiport | H+ [extracellular space] + Sodium [cytosol] => H+ [cytosol] + Sodium [extracellular space] | several | - | BSNT_RS05540 or (BSNT_RS06435 or BSNT_RS17295) or (BSNT_RS05460 and (BSNT_RS17295 or BSNT_RS06435)) | -
NH4tb: Transport of Ammonium ion | Ammonium [extracellular space] <=> Ammonium [cytosol] | several | 3.2.1.18 | - | -
NO3abc: nitrate transport via ABC system | ATP [cytosol] + H2O [cytosol] + Nitrate [extracellular space] => ADP [cytosol] + H+ [cytosol] + Nitrate [cytosol] + phosphate [cytosol] | several | - | - | -
NO3t2: nitrate transport in via proton symport | H+ [extracellular space] + Nitrate [extracellular space] => H+ [cytosol] + Nitrate [cytosol] | several | - | BSNT_RS01925 | -
O2t5i: O2 transport in via diffusion | O2 [extracellular space] => O2 [cytosol] | several | - | - | -
OXAte: Oxalate secretion by diffusion | oxalate(2-) [cytosol] => oxalate(2-) [extracellular space] | several | - | - | -
PBt: Lead (Pb+2) ABC transporter | ATP [cytosol] + H2O [cytosol] + Lead [cytosol] => ADP [cytosol] + H+ [cytosol] + Lead [extracellular space] + phosphate [cytosol] | several | - | BSNT_RS17335 or BSNT_RS07780 or BSNT_RS17340 | -
PIMEtr: pimelate transport via diffusion, reversible | Pimelate [extracellular space] <=> Pimelate [cytosol] | several | - | - | -
PIabc: phosphate transport via ABC system | ATP [cytosol] + H2O [cytosol] + phosphate [extracellular space] => ADP [cytosol] + H+ [cytosol] + 2 phosphate [cytosol] | several | 3.6.3.27 | BSNT_RS12910 and BSNT_RS12915 and (BSNT_RS12905 or BSNT_RS12900) and BSNT_RS12920 | -
PIt6bi: PIt6b irreversible | H+ [extracellular space] + phosphate [extracellular space] => H+ [cytosol] + phosphate [cytosol] | several | - | BSNT_RS07245 | -
PIt7ir | 3 Sodium [extracellular space] + phosphate [extracellular space] => 3 Sodium [cytosol] + phosphate [cytosol] | several | - | BSNT_RS13135 | -
PNTOt4: Pantothenate sodium symporter | Sodium [extracellular space] + (R)-Pantothenate [extracellular space] => Sodium [cytosol] + (R)-Pantothenate [cytosol] | several | - | 645657.3.1213.peg | -
PPIt2e: Diphosphate export via proton symport | H+ [cytosol] + Diphosphate [cytosol] => H+ [extracellular space] + Diphosphate [extracellular space] | several | - | BSNT_RS07245 | -
PROt4r: proline transporter | Sodium [extracellular space] + L-proline [extracellular space] <=> Sodium [cytosol] + L-proline [cytosol] | several | - | BSNT_RS03790 or BSNT_RS01870 | -
PYDAMtr: Transport of Pyridoxamine via Diffusion | Pyridoxamine [extracellular space] <=> Pyridoxamine [cytosol] | several | - | - | -
PYDXNtr: Transport of Pyridoxine via Diffusion | Pyridoxine [extracellular space] <=> Pyridoxine [cytosol] | several | - | - | -
PYDXtr: Transport of Pyridoxal | Pyridoxal [extracellular space] <=> Pyridoxal [cytosol] | several | - | - | -
RAFFabc: raffinose transport via ABC system (import) | ATP [cytosol] + H2O [cytosol] + Raffinose [extracellular space] => ADP [cytosol] + H+ [cytosol] + phosphate [cytosol] + Raffinose [cytosol] | several | - | - | -
RIBFLVt2r: riboflavin transport in via proton symport reversible | H+ [extracellular space] + Riboflavin [extracellular space] <=> H+ [cytosol] + Riboflavin [cytosol] | several | - | BSNT_RS11800 | -
RIBFLVt3: Riboflavin Transport (ATP Dependent) | ATP [cytosol] + H2O [cytosol] + Riboflavin [extracellular space] => ADP [cytosol] + H+ [cytosol] + phosphate [cytosol] + Riboflavin [cytosol] | several | - | 645657.3.3226.peg | -
SALCpts: salicin transport via PEP:Pyr PTS | Phosphoenolpyruvate [cytosol] + Salicin [extracellular space] => Pyruvate [cytosol] + Salicin 6-phosphate [cytosol] | several | - | BSNT_RS20925 and BSNT_RS03015 and BSNT_RS07820 and BSNT_RS20925 and BSNT_RS20925 | -
SBT_Lt: L-sorbitol transport via passive diffusion | L-Sorbitol (iMM904) [extracellular space] <=> L-Sorbitol (iMM904) [cytosol] | several | - | BSNT_RS03495 | -
SBTpts: D sorbitol transport via PEPPyr PTS | Phosphoenolpyruvate [cytosol] + D-glucitol [extracellular space] => Pyruvate [cytosol] + D-Sorbitol 6-phosphate [cytosol] | several | - | BSNT_RS03015 and unknown gene and BSNT_RS07820 and unknown genes | -
SBTt6: D sorbitol transport in via proton symport | H+ [extracellular space] + D-glucitol [extracellular space] <=> H+ [cytosol] + D-glucitol [cytosol] | several | - | BSNT_RS03495 | -
SERt2r: L-serine reversible transport via proton symport | H+ [extracellular space] + L-serine [extracellular space] <=> H+ [cytosol] + L-serine [cytosol] | several | - | BSNT_RS13710 or BSNT_RS17835 or BSNT_RS03230 | -
SO4t2: sulfate transport in via proton symport | H+ [extracellular space] + sulfate [extracellular space] <=> H+ [cytosol] + sulfate [cytosol] | several | - | BSNT_RS08710 or (BSNT_RS18415 or BSNT_RS01035) | -
STYSabc: stachyose transport via ABC system (import) | ATP [cytosol] + H2O [cytosol] + Stachyose [extracellular space] => ADP [cytosol] + H+ [cytosol] + phosphate [cytosol] + Stachyose [cytosol] | several | - | - | -
SUCCt2_2: succinate transport via proton symport (2 H) | 2 H+ [extracellular space] + Succinate [extracellular space] => 2 H+ [cytosol] + Succinate [cytosol] | several | - | BSNT_RS02540 | -
SUCCt2r: succinate transport via proton symport | H+ [extracellular space] + Succinate [extracellular space] <=> H+ [cytosol] + Succinate [cytosol] | several | - | - | -
SUCpts: sucrose transport via PEP:Pyr PTS | Phosphoenolpyruvate [cytosol] + Sucrose [extracellular space] => Pyruvate [cytosol] + Sucrose 6-phosphate [cytosol] | several | 2.7.1.69 | (BSNT_RS20220 or BSNT_RS20410) and (BSNT_RS20410 or BSNT_RS20220) and BSNT_RS07820 and BSNT_RS03015 | -
SULFACabc: sulfoacetate transport via ABC system | ATP [cytosol] + H2O [cytosol] + sulfoacetate [extracellular space] => ADP [cytosol] + H+ [cytosol] + phosphate [cytosol] + sulfoacetate [cytosol] | several | - | BSNT_RS04930 and BSNT_RS04935 and BSNT_RS04925 | -
TAURabc: taurine transport via ABC system | ATP [cytosol] + H2O [cytosol] + Taurine [extracellular space] => ADP [cytosol] + H+ [cytosol] + phosphate [cytosol] + Taurine [cytosol] | several | 3.6.3.36 | BSNT_RS04930 and BSNT_RS04925 and BSNT_RS04935 | -
THMabc: thiamine transport via ABC system | ATP [cytosol] + H2O [cytosol] + Thiamin [extracellular space] => ADP [cytosol] + H+ [cytosol] + phosphate [cytosol] + Thiamin [cytosol] | several | - | 645657.3.3980_24.peg | -
TREpts: trehalose transport via PEP:Pyr PTS | Phosphoenolpyruvate [cytosol] + Trehalose [extracellular space] => Pyruvate [cytosol] + alpha,alpha-Trehalose 6-phosphate [cytosol] | several | 2.7.1.69 | BSNT_RS04280 and BSNT_RS03015 and BSNT_RS07820 and BSNT_RS04280 | -
TRPt2r: L-tryptophan reversible transport via proton symport | H+ [extracellular space] + L-tryptophan [extracellular space] <=> H+ [cytosol] + L-tryptophan [cytosol] | several | - | 645657.3.1966_18.peg | -
URAt2: uracil transport in via proton symport | H+ [extracellular space] + uracil [extracellular space] => H+ [cytosol] + uracil [cytosol] | several | - | BSNT_RS08655 | -
VALt2r: L-valine reversible transport via proton symport | H+ [extracellular space] + L-valine [extracellular space] <=> H+ [cytosol] + L-valine [cytosol] | several | - | (BSNT_RS13510 or BSNT_RS15030) or BSNT_RS13515 | -
VALt4: L-Valine Transport in via Sodium Symport | Sodium [extracellular space] + L-valine [extracellular space] => Sodium [cytosol] + L-valine [cytosol] | several | - | 645657.3.3558_27.peg | -
XANt2: xanthine transport in via proton symport | H+ [extracellular space] + Xanthine [extracellular space] => H+ [cytosol] + Xanthine [cytosol] | several | - | 645657.3.3119.peg or 645657.3.4188.peg or 645657.3.4189.peg or 645657.3.678.peg | -
XYLabc: D-xylose transport via ABC system | ATP [cytosol] + H2O [cytosol] + aldehydo-D-xylose [extracellular space] => ADP [cytosol] + H+ [cytosol] + phosphate [cytosol] + aldehydo-D-xylose [cytosol] | several | - | - | -
XYLt: D-Xylose Reversible Transport | aldehydo-D-xylose [extracellular space] <=> aldehydo-D-xylose [cytosol] | several | - | BSNT_RS17810 or BSNT_RS09990 | -
r2137: Major Facilitator(MFS) TCDB:2.A.1.14.6 | Chloride [extracellular space] <=> Chloride [cytosol] | several | - | - | -
t7ACZP: 7-Aminoclonazepam transport, reversible, hypothetical reaction | 7-Aminoclonazepam [extracellular space] <=> 7-Aminoclonazepam [cytosol] | several | - | - | -
tANZP: 7-Amino Nitrozepam transport, reversible, hypothetical reaction | 7-Amino Nitrozepam [extracellular space] <=> 7-Amino Nitrozepam [cytosol] | several | - | - | -
tCAP: Chloramphenicol transport, reversible, hypothetical reaction | Chloramphenicol [extracellular space] <=> Chloramphenicol [cytosol] | several | - | - | -
tCZP: Clonazepam transport, reversible, hypothetical reaction | Clonazepam [extracellular space] <=> Clonazepam [cytosol] | several | - | - | -
tNCAP: Nitrosochloramphenicol transport, reversible, hypothetical reaction | Nitrosochloramphenicol [extracellular space] <=> Nitrosochloramphenicol [cytosol] | several | - | - | -
tNZP: Nitrazepam transport, reversible, hypothetical reaction | Nitrazepam, Benzalin, Neozepam [extracellular space] <=> Nitrazepam, Benzalin, Neozepam [cytosol] | several | - | - | -
ADOCBLabc: Adenosylcobalamin transport via ABC system | Adenosylcobalamin [extracellular space] + ATP [cytosol] + H2O [cytosol] => Adenosylcobalamin [cytosol] + ADP [cytosol] + H+ [cytosol] + phosphate [cytosol] | several | - | 645657.3.4285_54.peg or 645657.3.4286_56.peg or 645657.3.4287_55.peg | -
CBLTDe: Release of B12 by SIMPle Diffusion | Adenosylcobalamin [cytosol] => Adenosylcobalamin [extracellular space] | several | - | - | -
CBL1abc: Cob(1)alamin transport via ABC system | ATP [cytosol] + Cob(I)alamin [extracellular space] + H2O [cytosol] => ADP [cytosol] + Cob(I)alamin [cytosol] + H+ [cytosol] + phosphate [cytosol] | several | 3.6.3.33 | BSNT_RS17145 and BSNT_RS17150 and BSNT_RS17155 and unknown gene | -
CBl1te: Cobalamin secretion | Cob(I)alamin [cytosol] => Cob(I)alamin [extracellular space] | several | - | - | -
Cuabc: Copper transport via ABC system | ATP [cytosol] + Cu2+ [extracellular space] + H2O [cytosol] => ADP [cytosol] + Cu2+ [cytosol] + H+ [cytosol] + phosphate [cytosol] | several | 3.6.3.4 | BSNT_RS17335 or BSNT_RS07780 or BSNT_RS17340 | -
Cut1: Copper export via ATPase | ATP [cytosol] + Cu2+ [cytosol] + H2O [cytosol] => ADP [cytosol] + Cu2+ [extracellular space] + H+ [cytosol] + phosphate [cytosol] | several | 3.6.3, 3.6.3.4 | BSNT_RS07780 or BSNT_RS17340 or BSNT_RS17335 | -
D_GLUMANt: glucose/mannose:H+ permease | D-Glutamate [extracellular space] + H+ [cytosol] + D-Mannose [cytosol] <=> D-Glutamate [cytosol] + H+ [extracellular space] + D-Mannose [extracellular space] | several | - | BSNT_RS05905 | -
MANabc: mannose transport via ABC transporter | ATP [cytosol] + H2O [cytosol] + D-Mannose [extracellular space] => ADP [cytosol] + H+ [cytosol] + D-Mannose [cytosol] + phosphate [cytosol] | several | - | - | -
MANt2r: D-mannose transport in via proton symport reversible | H+ [extracellular space] + D-Mannose [extracellular space] <=> H+ [cytosol] + D-Mannose [cytosol] | several | - | BSNT_RS05905 | -
MANpts: D-mannose transport via PEP:Pyr PTS | D-Mannose [extracellular space] + Phosphoenolpyruvate [cytosol] => D-Mannose 6-phosphate [cytosol] + Pyruvate [cytosol] | several | - | BSNT_RS13685 or (BSNT_RS06760 and BSNT_RS07820 and (BSNT_RS13690 or BSNT_RS06760) and (BSNT_RS06760 or BSNT_RS13700) and BSNT_RS03015) | -
FUMt: Fumarate transport via diffusion | Fumarate [cytosol] <=> Fumarate [extracellular space] | several | - | BSNT_RS02525 | -
FUMt2_2: Fumarate transport via proton symport (2 H) | Fumarate [extracellular space] + 2 H+ [extracellular space] => Fumarate [cytosol] + 2 H+ [cytosol] | several | - | BSNT_RS02540 | -
MG2abc: magnesium transport via ABC system | ATP [cytosol] + H2O [cytosol] + magnesium [extracellular space] => ADP [cytosol] + H+ [cytosol] + magnesium [cytosol] + phosphate [cytosol] | several | 3.6.3.2 | - | -
MGt5: magnesium transport in/out via permease (no H+) | magnesium [cytosol] <=> magnesium [extracellular space] | several | - | BSNT_RS04395 or BSNT_RS12790 | -
NO2t2r: nitrite transport in via proton symport, reversible | H+ [extracellular space] + Nitrite [extracellular space] <=> H+ [cytosol] + Nitrite [cytosol] | several | - | - | -
NO3t7: nitrate transport in via nitrite antiport | Nitrite [cytosol] + Nitrate [extracellular space] => Nitrite [extracellular space] + Nitrate [cytosol] | several | - | 645657.3.1224_18.peg or 645657.3.613_9.peg | -
RIBABCte: D-ribose transport out via ABC system | ATP [cytosol] + H2O [cytosol] + D-ribose [cytosol] => ADP [cytosol] + H+ [cytosol] + phosphate [cytosol] + D-ribose [extracellular space] | several | - | BSNT_RS19125 and BSNT_RS19120 and BSNT_RS19130 and BSNT_RS19135 | -
RIBabc: D-ribose transport via ABC system | ATP [cytosol] + H2O [cytosol] + D-ribose [extracellular space] => ADP [cytosol] + H+ [cytosol] + phosphate [cytosol] + D-ribose [cytosol] | several | 3.6.3.17 | BSNT_RS19125 and BSNT_RS19135 and BSNT_RS19120 and BSNT_RS19130 | -